# Benzoate degradation - Escherichia coli O81 ED1a (commensal)
KEGG pathway ecq00362
Organism: Escherichia coli O81 ED1a (commensal) (Prokaryotes > Bacteria > Enterobacteria > Escherichia)
Derived from the reference map by orthology, which does not show that the pathway is active here.
Class: Metabolism > Xenobiotics biodegradation and metabolism

## Reactions
- Cyclohexane-1-carboxylate => trans-4-Hydroxycyclohexanecarboxylate. Cyclohexane-1-carboxylate + 2 Reduced ferredoxin + Oxygen + 2 H+ <=> trans-4-Hydroxycyclohexanecarboxylate + 2 Oxidized ferredoxin + H2O (R13327, EC 1.14.15.40). Catalysed by ferredoxin, 2Fe-2S: fdx (ECED1_2956).
- 2-Hydroxy-2,4-pentadienoate => 4-Hydroxy-2-oxopentanoate. 2-Hydroxy-2,4-pentadienoate + H2O <=> 4-Hydroxy-2-oxopentanoate (R02601, EC 4.2.1.80). Catalysed by 2-keto-4-pentenoate hydratase: mhpD (ECED1_0378).
- 4-Hydroxy-2-oxopentanoate => Acetaldehyde + Pyruvate. Acetaldehyde + Pyruvate <=> 4-Hydroxy-2-oxopentanoate (R00750, EC 4.1.3.39). Catalysed by 4-hydroxy 2-oxovalerate aldolase: mhpE (ECED1_0380).
- Acetaldehyde <=> Acetyl-CoA. Acetaldehyde + CoA + NAD+ <=> Acetyl-CoA + NADH + H+ (R00228, EC 1.2.1.10). Catalysed by acetaldehyde dehydrogenase: mhpF (ECED1_0379).
- 3-Oxoadipyl-CoA => Succinyl-CoA + Acetyl-CoA. Succinyl-CoA + Acetyl-CoA <=> CoA + 3-Oxoadipyl-CoA (R00829, EC 2.3.1.16). Catalysed by acetyl-CoA acyltransferase: yfcY (ECED1_2805), fadA (ECED1_4547).
- 3-Hydroxypimeloyl-CoA => 3-Oxopimeloyl-CoA. 3-Hydroxypimeloyl-CoA + NAD+ <=> 3-Oxopimeloyl-CoA + NADH + H+ (R05305, EC 1.1.1.35). Catalysed by 3-hydroxyacyl-CoA dehydrogenase / enoyl-CoA hydratase / 3-hydroxybutyryl-CoA epimerase: yfcX (ECED1_2804); 3-hydroxyacyl-CoA dehydrogenase / enoyl-CoA hydratase / 3-hydroxybutyryl-CoA epimerase / enoyl-CoA isomerase: fadB (ECED1_4548).
- 3-Oxopimeloyl-CoA => Glutaryl-CoA. 3-Oxopimeloyl-CoA + CoA <=> Glutaryl-CoA + Acetyl-CoA (R05586, EC 2.3.1.16). Catalysed by acetyl-CoA acyltransferase: yfcY, fadA.
- Crotonoyl-CoA => (S)-3-Hydroxybutanoyl-CoA. (S)-3-Hydroxybutanoyl-CoA <=> Crotonoyl-CoA + H2O (R03026, EC 4.2.1.17). Catalysed by 3-hydroxyacyl-CoA dehydrogenase / enoyl-CoA hydratase / 3-hydroxybutyryl-CoA epimerase: yfcX; 3-hydroxyacyl-CoA dehydrogenase / enoyl-CoA hydratase / 3-hydroxybutyryl-CoA epimerase / enoyl-CoA isomerase: fadB.
- Acetoacetyl-CoA => Acetyl-CoA. 2 Acetyl-CoA <=> CoA + Acetoacetyl-CoA (R00238, EC 2.3.1.16, 2.3.1.9). Catalysed by acetyl-CoA C-acetyltransferase: atoB (ECED1_2691), yqeF (ECED1_3301); acetyl-CoA acyltransferase: yfcY, fadA.
